One subsystem of AGORA2 Lactobacillus paracasei subsp paracasei Lpp17, a genome-scale metabolic model of Lactobacillus paracasei subsp paracasei Lpp17, version 2.01: 11 reactions and 12 genes.
Reactions are grouped by the subsystem they have in other AGORA2 strains.

reaction | equation | compartment | EC | gene rule | PMID
3-Hydroxykynurenamine Decarboxy-Lyase | 3-hydroxy-L-kynurenine + H+ -> 3-Hydroxykynurenamine + CO2 | cytoplasm | 1.1.1.59 | WP_003568058.1 | -
Acetyl Coenzyme A C-Acetyltransferase | 2 Acetyl-CoA <-> Acetoacetyl-CoA + CoA | cytoplasm | 2.3.1.9 | WP_016385726.1 or LPP17_RS00165 or LPP17_RS00165 | -
anthranilate phosphoribosyltransferase | anthranilate + 5-Phospho-alpha-D-ribose 1-diphosphate -> Diphosphate + N-(5-Phospho-D-ribosyl)anthranilate | cytoplasm | 2.4.2.18 | 1256220.3.960_5.peg | -
phosphoribosylanthranilate isomerase | N-(5-Phospho-D-ribosyl)anthranilate <-> 1-(2-Carboxyphenylamino)-1-deoxy-D-ribulose 5-phosphate | cytoplasm | 5.3.1.24 | 1256220.3.958_6.peg | -
indole-3-glycerol-phosphate synthase | 1-(2-Carboxyphenylamino)-1-deoxy-D-ribulose 5-phosphate + H+ -> C-(3-Indolyl)-glycerol 3-phosphate + CO2 + H2O | cytoplasm | 4.1.1.48 | 1256220.3.959_9.peg | -
tryptophan synthase (indoleglycerol phosphate) | C-(3-Indolyl)-glycerol 3-phosphate + L-serine -> Glyceraldehyde 3-phosphate + H2O + L-tryptophan | cytoplasm | 4.2.1.20 | 1256220.3.956_10.peg or 1256220.3.957_11.peg | -
(1S,2R)-1-C-(indol-3-yl)glycerol 3-phosphate | C-(3-Indolyl)-glycerol 3-phosphate <-> Glyceraldehyde 3-phosphate + Indole | cytoplasm | 4.2.1.20 | LPP17_RS08725 and LPP17_RS08720 | -
tryptophan synthase (indole) | Indole + L-serine -> H2O + L-tryptophan | cytoplasm | 4.2.1.122, 4.2.1.20 | LPP17_RS08720 and LPP17_RS08725 | -
5-(2-Formylethyl)-4,6-dihydroxypicolinate: NADP+ Oxidoreductase | 5-(beta-Formylethyl)-4,6-dihydroxypicolinate + H2O + NADP+ <-> 5-(beta-Carboxyethyl)-4,6-dihydroxypicolinate + 2 H+ + NADPH | cytoplasm | - | LPP17_RS08645 or WP_003562670.1 | -
5-(2-Formylethyl)-4,6-dihydroxypicolinate: NAD+ Oxidoreductase | 5-(beta-Formylethyl)-4,6-dihydroxypicolinate + H2O + NAD+ <-> 5-(beta-Carboxyethyl)-4,6-dihydroxypicolinate + 2 H+ + NADH | cytoplasm | - | LPP17_RS08645 or WP_003562670.1 | -
3-Hydroxyanthranilate carboxylyase | 3-hydroxyanthranilate <-> 2-Aminophenol + CO2 | cytoplasm | - | WP_003568058.1 | -

Subsystem: Tryptophan metabolism